Cardiolipin Biosynthesis CL(i-13:0/i-16:0/i-19:0/i-21:0) (SMP0058434, PW059359)

Organism: Homo sapiens
Category: Disease

Summary
Cardiolipin (CL) is an important component of the inner mitochondrial membrane where it constitutes about 20% of the total lipid composition. It is essential for the optimal function of numerous enzymes that are involved in mitochondrial energy metabolism. (Wikipedia) Cardiolipin biosynthesis occurs mainly in the mitochondria, but there also exists an alternative synthesis route for CDP-diacylglycerol that takes place in the endoplasmic reticulum. This second route may supplement this pathway. All membrane-localized enzymes are coloured dark green in the image. First, dihydroxyacetone phosphate (or glycerone phosphate) from glycolysis is used by the cytosolic enzyme glycerol-3-phosphate dehydrogenase [NAD(+)] to synthesize sn-glycerol 3-phosphate. Second, the mitochondrial outer membrane enzyme glycerol-3-phosphate acyltransferase esterifies an acyl-group to the sn-1 position of sn-glycerol 3-phosphate to form 1-acyl-sn-glycerol 3-phosphate (lysophosphatidic acid or LPA). Third, the enzyme 1-acyl-sn-glycerol-3-phosphate acyltransferase converts LPA into phosphatidic acid (PA or 1,2-diacyl-sn-glycerol 3-phosphate) by esterifying an acyl-group to the sn-2 position of the glycerol backbone. PA is then transferred to the inner mitochondrial membrane to continue cardiolipin synthesis. Fourth, magnesium-dependent phosphatidate cytidylyltransferase catalyzes the conversion of PA into CDP-diacylglycerol. Fifth, CDP-diacylglycerol--glycerol-3-phosphate 3-phosphatidyltransferase synthesizes phosphatidylglycerophosphate (PGP). Sixth, phosphatidylglycerophosphatase and protein-tyrosine phosphatase dephosphorylates PGP to form phosphatidylglycerol (PG). Last, cardiolipin synthase catalyzes the synthesis of cardiolipin by transferring a phosphatidyl group from a second CDP-diacylglycerol to PG. It requires a divalent metal cation cofactor. Newly synthesized cardiolipins undergo remodeling, a process carried out by the enzyme tafazzin. A mutated tafazzin gene disrupts this post-synthetic remodeling and causes Barth syndrome (BTHS), an X-linked human disease (PMID: 16973164). BTHS patients seem to lack acyl specificity and consequently, many potential cardiolipin species can exist (PMID: 16226238).

Proteins
Phosphatidate cytidylyltransferase 2 (CDS2, O95674); Cardiolipin synthase (CRLS1, Q9UJA2); CDP-diacylglycerol--glycerol-3-phosphate 3-phosphatidyltransferase, mitochondrial (PGS1, Q32NB8); Glycerol-3-phosphate acyltransferase 1, mitochondrial (GPAM, Q9HCL2); Glycerol-3-phosphate dehydrogenase [NAD(+)], cytoplasmic (GPD1, P21695); Phosphatidylglycerophosphatase and protein-tyrosine phosphatase 1 (PTPMT1, Q8WUK0); 1-acyl-sn-glycerol-3-phosphate acyltransferase epsilon (AGPAT5, Q9NUQ2)

Metabolites
CDP-DG(i-13:0/i-16:0); CDP-DG(i-19:0/i-21:0); CL(i-13:0/i-16:0/i-19:0/i-21:0); Coenzyme A; Cytidine monophosphate; Cytidine triphosphate; Dihydroxyacetone phosphate; Glycerol 3-phosphate; Hydrogen Ion; Isohexadecanoyl-CoA; Isotridecanoyl-CoA; LPA(i-13:0/0:0); NAD; NADH; PA(i-13:0/i-16:0); PG(i-13:0/i-16:0); PGP(i-13:0/i-16:0); Phosphate; Pyrophosphate; Water

Reactions
1. NADH + Dihydroxyacetone phosphate + Hydrogen Ion => NAD + Glycerol 3-phosphate; catalyst: Glycerol-3-phosphate dehydrogenase [NAD(+)], cytoplasmic (GPD1)
2. Isotridecanoyl-CoA + Glycerol 3-phosphate => Coenzyme A + LPA(i-13:0/0:0); catalyst: Glycerol-3-phosphate acyltransferase 1, mitochondrial (GPAM)
3. LPA(i-13:0/0:0) + Isohexadecanoyl-CoA => Coenzyme A + PA(i-13:0/i-16:0); catalyst: 1-acyl-sn-glycerol-3-phosphate acyltransferase epsilon (AGPAT5)
4. PA(i-13:0/i-16:0) + Cytidine triphosphate => CDP-DG(i-13:0/i-16:0) + Pyrophosphate; catalyst: Phosphatidate cytidylyltransferase 2 (CDS2); EC 2.7.7.41
5. CDP-DG(i-13:0/i-16:0) + Glycerol 3-phosphate => Cytidine monophosphate + PGP(i-13:0/i-16:0); catalyst: CDP-diacylglycerol--glycerol-3-phosphate 3-phosphatidyltransferase, mitochondrial (PGS1); EC 2.7.8.5
6. Water + PGP(i-13:0/i-16:0) => PG(i-13:0/i-16:0) + Phosphate; catalyst: Phosphatidylglycerophosphatase and protein-tyrosine phosphatase 1 (PTPMT1)
7. PG(i-13:0/i-16:0) + CDP-DG(i-19:0/i-21:0) => Cytidine monophosphate + CL(i-13:0/i-16:0/i-19:0/i-21:0); catalyst: Cardiolipin synthase (CRLS1)

Linked pathways
Glycolysis via Dihydroxyacetone phosphate

References
PMID 16678169, PMID 21173190, PMID 22409430, PMID 18238778, PMID 16460752, PMID 24549054, PMID 7772607, PMID 14702039, PMID 17974005